One subsystem of Serinicoccus-marinus (paromita98/RECONSTRUCTION-OF-GENOME-SCALE-METABOLIC-MODEL), a genome-scale metabolic model of Serinicoccus marinus: 19 reactions and 5 genes.

1. ATP:acetate phosphotransferase, EC 2.7.2.1
   ATP + Acetate <=> ADP + Acetylphosphate  (cytosol)
   Genes: NZ_CP043808_1_1576087_1575014

2. acetyl-CoA:phosphate acetyltransferase, EC 2.3.1.8
   Phosphate + Acetyl-CoA <=> CoA + Acetylphosphate  (cytosol)
   Genes: NZ_CP043808_1_1578219_1576183

3. 5,10-methylenetetrahydrofolate:NADP+ oxidoreductase, EC 1.5.1.5
   NADP + 5-10-Methylenetetrahydrofolate <=> NADPH + 5-10-Methenyltetrahydrofolate  (cytosol)
   Genes: NZ_CP043808_1_2310305_2309475

4. 5,10-Methenyltetrahydrofolate 5-hydrolase(decyclizing), EC 3.5.4.9
   H2O + 5-10-Methenyltetrahydrofolate <=> H+ + 10-Formyltetrahydrofolate  (cytosol)
   Genes: NZ_CP043808_1_2310305_2309475

5. 10-Formyltetrahydrofolate amidohydrolase, EC 3.5.1.10
   H2O + 10-Formyltetrahydrofolate => H+ + Formate + Tetrahydrofolate  (cytosol)

6. 5,10-Methylenetetrahydrofolate:glycine hydroxymethyltransferase, EC 2.1.2.1
   H2O + Glycine + 5-10-Methylenetetrahydrofolate <=> L-Serine + Tetrahydrofolate  (cytosol)

7. L-serine ammonia-lyase, EC 4.3.1.19, 4.2.1.16
   L-Serine => Pyruvate + NH3  (cytosol)

8. pyruvate ferredoxin oxidoreductase, EC 1.2.7.1, 1.2.7.2
   H+ + CO2 + Acetyl-CoA + 2 Reducedferredoxin <=> Pyruvate + CoA + 2 Oxidizedferredoxin  (cytosol)

9. PDH2, EC 1.2.7.1, 1.2.7.2
   2 H+ + Pyruvate + CoA + FMN => CO2 + Acetyl-CoA + FMNH2  (cytosol)

10. 2-oxobutanoate:ferredoxin 2-oxidoreductase (CoA-propionylating), EC 1.2.7.1, 1.2.7.2
   CoA + 2-Oxobutyrate + 2 Oxidizedferredoxin => H+ + CO2 + Propionyl-CoA + 2 Reducedferredoxin  (cytosol)

11. L-Serine hydro-lyase (deaminating), EC 4.3.1.17, 4.2.1.13
   L-Serine <=> H2O + Dehydroalanine  (cytosol)

12. 2-Aminoacrylate aminohydrolase, EC 4.3.1.17, 4.2.1.13
   H2O + Dehydroalanine => Pyruvate + NH3  (cytosol)

13. 5,10-methylenetetrahydromethanopterin:glycine hydroxymethyltransferase, EC 2.1.2.1
   L-Serine + H4MPT => H2O + Glycine + 5,10-Methylenetetrahydromethanopterin  (cytosol) Closed in the default model.

14. 5-Formiminotetrahydrofolate:glycine N-formiminotransferase, EC 2.1.2.4
   Glycine + 5-Formiminotetrahydrofolate <=> Tetrahydrofolate + Formiminoglycine  (cytosol)

15. Guanine aminohydrolase, EC 3.5.4.3
   H2O + H+ + Guanine => NH3 + XAN  (cytosol)

16. hypoxanthine:NAD+ oxidoreductase, EC 1.17.1.4, 1.1.1.204
   H2O + NAD + HYXN <=> H+ + NADH + XAN  (cytosol)
   Genes: NZ_CP043808_1_1190423_1192666 or NZ_CP043808_1_1722223_1719884

17. xanthine:NAD+ oxidoreductase, EC 1.17.1.4, 1.1.1.204
   H2O + NAD + XAN <=> H+ + NADH + Urate  (cytosol)
   Genes: NZ_CP043808_1_1190423_1192666 or NZ_CP043808_1_1722223_1719884

18. 5-Formiminotetrahydrofolate ammonia-lyase (cyclizing), EC 4.3.1.4
   2 H+ + 5-Formiminotetrahydrofolate => NH3 + 5-10-Methenyltetrahydrofolate  (cytosol)

19. 4-aminoimidazole aminohydrolase, EC 3.5.4.8
   H2O + Aminoimidazole <=> H+ + NH3 + Imidazolone  (cytosol)

Genes: NZ_CP043808_1_1578219_1576183, NZ_CP043808_1_1576087_1575014, NZ_CP043808_1_2310305_2309475, NZ_CP043808_1_1190423_1192666, NZ_CP043808_1_1722223_1719884

Subsystem: purine nucleobases degradation II (anaerobic)